Complex Alcohol Metabolism in an organism or community that the file does not name
Subsystem of iBT721_v2 (areias03/tmCOM), a genome-scale metabolic model of an organism or community that the file does not name. It holds 3 reactions.
The model file names no subsystems; reactions are grouped by the subsystem or pathway that their identifiers have in BiGG, VMH, KEGG or MetaCyc, so a group may be only a fragment of its pathway.

1. 4 Methyl 2 oxopentanoate decarboxylase (4MOPDC), EC 4.1.1.1
   H + 4 Methyl 2 oxopentanoate → 3 methylbutanal + CO2  (cytosol)

2. 3 Methyl 2 oxobutanoate decarboxylase (3MOBDC), EC 4.1.1.72
   H + 3 Methyl 2 oxobutanoate → 2 methylpropanal + CO2  (cytosol)

3. 3 Methyl 2 oxopentanoate decarboxylase (3MOPDC), EC 4.1.1.72
   H + S 3 Methyl 2 oxopentanoate → CO2 + 2 Methylbutanal  (cytosol)